Pentose and glucuronate interconversions in Lactobacillus taiwanensis
Subsystem of Lactobacillus taiwanensis strain 111m (Tjmoutinho/Lactobacillus), a genome-scale metabolic model of Lactobacillus taiwanensis. It holds 7 reactions and 8 genes.
The model file names no subsystems; reactions are grouped by the subsystem or pathway that their identifiers have in BiGG, VMH, KEGG or MetaCyc, so a group may be only a fragment of its pathway.

1. D-xylose aldose-ketose-isomerase (rxn01044_c), EC 5.3.1.5
   Xylose ⇌ D-Lyxulose  (cytosol)
   Genes: 508451_._18_._peg_._1893

2. UTP:alpha-D-glucose-1-phosphate uridylyltransferase (rxn00213_c), EC 2.7.7.9
   UTP + Glucose-1-phosphate ⇌ PPi + UDP-glucose  (cytosol)
   Genes: 508451_._18_._peg_._1481

3. rxn05122 (rxn05122_c), EC 3.2.1.67
   H2O + Digalacturonate ⇌ 2 D-Galacturonate  (cytosol)
   Genes: 508451_._18_._peg_._471

4. L-ribulose-5-phosphate 3-epimerase (rxn02321_c), EC 5.-.-.-, 5.1.3.1, 5.1.3.22
   L-ribulose-5-phosphate ⇌ L-Xylulose 5-phosphate  (cytosol)
   Genes: 508451_._18_._peg_._1546

5. L-Arabitol:NADP+ 1-oxidoreductase (rxn01291_c), EC 1.1.1.21
   NADP + L-Lyxitol ⇌ NADPH + H+ + L-Arabinose  (cytosol)
   Genes: 508451_._18_._peg_._1138 or 508451_._18_._peg_._1750

6. L-Arabinose aldose-ketose-isomerase (rxn01292_c), EC 5.3.1.4
   L-Arabinose ⇌ L-Ribulose  (cytosol)
   Genes: 508451_._18_._peg_._1887

7. L-xylulose 1-phosphate glycolaldehyde-lyase (glycerone-phosphate-forming) (rxn01308_c), EC 4.1.2.19
   L-Xylulose 1-phosphate ⇌ Glycerone-phosphate + Glycolaldehyde  (cytosol)
   Genes: 508451_._18_._peg_._1466